Drug metabolism in Paenibacillus sp HGF7
Subsystem of AGORA2 Paenibacillus sp HGF7, a genome-scale metabolic model of Paenibacillus sp HGF7, version 2.01. It holds 7 reactions and 7 genes.
Reactions are grouped by the subsystem they have in other AGORA2 strains.

- O2 + R788 (Fostamatinib) => Carbon dioxide + proton + hydrogenphosphate + R406 in the cytoplasm. Alkaline Phosphatase (Fostamatinib), encoded by 944559.3.2608.peg.
- O2 [extracellular] + R788 (Fostamatinib) [extracellular] => Carbon dioxide [extracellular] + proton [cytoplasm] + hydrogenphosphate [cytoplasm] + R406 [extracellular]. Glycerone Phosphate Phosphohydrolase (Fostamatinib), encoded by 944559.3.2643.peg.
- Chloramphenicol + proton + Nicotinamide adenine dinucleotide phosphate - reduced <=> Water + Nicotinamide adenine dinucleotide phosphate + Nitrosochloramphenicol in the cytoplasm. Chloramphenicol Microbiota nitroreduction, encoded by 944559.3.2723.peg or 944559.3.758.peg.
- Clonazepam + 3 proton + 3 Nicotinamide adenine dinucleotide phosphate - reduced <=> 7-Aminoclonazepam + 2 Water + 3 Nicotinamide adenine dinucleotide phosphate in the cytoplasm. Clonazepam Microbiota nitroreduction, encoded by 944559.3.2723.peg or 944559.3.758.peg.
- Gemcitabine + Water + proton => 2,2-Difluorodeoxyuridine + Ammonium in the cytoplasm. Cytidine Deaminase (Gemcitabine), encoded by 944559.3.3373.peg or 944559.3.344.peg.
- Water + Lactulose => D-Fructose + D-Galactose in the extracellular. B-Galactosidase (Lactulose), Extracellular, encoded by 944559.3.4207_9.peg.
- 3 proton + 3 Nicotinamide adenine dinucleotide phosphate - reduced + Nitrazepam, Benzalin, Neozepam <=> 7-Amino Nitrozepam + 2 Water + 3 Nicotinamide adenine dinucleotide phosphate in the cytoplasm. Nitrazepam Microbiota nitroreduction, encoded by 944559.3.2723.peg or 944559.3.758.peg.